AGORA2 Streptococcus pneumoniae GA17301, a genome-scale metabolic model of Streptococcus pneumoniae GA17301: subsystems with one or two reactions

- 2-Hydroxymuconate <-> 4-Oxalocrotonate in the cytosol. 4-oxalocrotonate tautomerase (EC 5.3.2.6), encoded by CN45_RS07965.
Subsystem: Benzoate degradation

- (S)-2-Acetolactate + H+ -> (R)-Acetoin + CO2 in the cytosol. acetolactate decarboxylase (EC 4.1.1.5), encoded by CN45_RS09565.
- (R)-Acetoin + CoA + NAD+ <-> Acetaldehyde + Acetyl-CoA + H+ + NADH in the cytosol. acetoin dehydrogenase complex (EC 2.3.1.190), encoded by CN45_RS08650 and CN45_RS08645 and CN45_RS08655 and CN45_RS08640.
Subsystem: Butanoate metabolism

- acyl carrier protein + Acetyl-CoA <-> Acetyl-ACP + CoA in the cytosol. Acetyl Coenzyme A Acp Transacylase (EC 2.3.1.38), encoded by CN45_RS05185 and CN45_RS05160.
- acyl carrier protein + Malonyl-CoA <-> CoA + Malonyl-[acyl-carrier protein] in the cytosol. Malonyl Coenzyme A-Acp Transacylase (EC 2.3.1.85), encoded by CN45_RS05175.
Subsystem: Fatty acid oxidation

- L-ascorbate-6-phosphate + H2O -> 3-keto-L-gulonate-6-phosphate + H+ in the cytosol. L-ascorbate 6-phosphate lactonase (EC 3.1.1.-), encoded by CN45_RS12910.
Subsystem: Ascorbate and aldarate metabolism

- Holocarboxylase (biotin covalent bound to Lys residue of apoC) + ATP + Bicarbonate -> ADP + Carboxybiotin-carboxyl-carrier protein + H+ + phosphate in the cytosol. biotin-carboxyl-carrier-protein:carbon-dioxide ligase (ADP-forming), encoded by unknown gene and CN45_RS05190 and CN45_RS12130 and CN45_RS05200.
Subsystem: Biotin metabolism

- Fumarate + Menaquinol 8 -> Menaquinone 8 + Succinate in the cytosol. fumarate reductase (EC 1.3.99.1), no gene assigned.
- 2-Demethylmenaquinol 8 + Fumarate -> 2-Demethylmenaquinone 8 + Succinate in the cytosol. fumarate reductase (EC 1.3.99.1), no gene assigned.
Subsystem: Citric acid cycle

- phosphate + Sucrose <-> D-Fructose + D-Glucose 1-phosphate in the cytosol. Glucosyltransferase IV, reversible (EC 2.4.1.-), encoded by CN45_RS12095.
Subsystem: Lipopolysaccharide biosynthesis

- L-Glutamyl-tRNA(Glu) + H+ + NADPH -> L-Glutamate 1-semialdehyde + NADP+ + tRNA (Glu) in the cytosol. glutamyl-tRNA reductase (EC 1.2.1.70), no gene assigned.
- ATP + L-glutamate + tRNA (Glu) -> AMP + L-Glutamyl-tRNA(Glu) + Diphosphate in the cytosol. Glutamyl-tRNA synthetase (EC 6.1.1.17), encoded by CN45_RS13205.
Subsystem: tRNA Charging

- CO2 + H2O <-> H+ + Bicarbonate in the cytosol. Carboxylic Acid Dissociation (EC 4.2.1.1), encoded by CN45_RS03340.
Subsystem: Miscellaneous

- 2-Oxoglutarate + L-Histidinol phosphate <-> L-glutamate + 3-(Imidazol-4-yl)-2-oxopropyl phosphate in the cytosol. Histidinol-phosphate aminotransferase (EC 2.6.1.9), encoded by 760785.3.1048_9.peg.
Subsystem: Histidine metabolism

- H2O + Isochorismate -> 2,3-Dihydro-2,3-dihydroxybenzoate + Pyruvate in the cytosol. isochorismatase (EC 3.3.2.1), encoded by CN45_RS11440.
Subsystem: Biosynthesis of siderophore group nonribosomal peptides

- 2-phosphonatoglycolate(3-) + H2O -> glycolate + phosphate in the cytosol. Phosphoglycolate Phosphatase (EC 3.1.3.18), encoded by CN45_RS03750.
Subsystem: Glyoxylate and dicarboxylate metabolism

- H2O + Diphosphate -> H+ + 2 phosphate in the cytosol. Inorganic Diphosphatase (EC 3.6.1.1), encoded by CN45_RS10225.
Subsystem: Oxidative phosphorylation

- ATP + Lipoate <-> lipoyl-AMP(1-) + Diphosphate in the cytosol. RE1944 (EC 2.3.1.65), encoded by CN45_RS08635.
Subsystem: Lipoate metabolism

- 2 H+ + 2 superoxide -> Hydrogen peroxide + O2 in the cytosol. Superoxide Dismutase (EC 1.15.1.1), encoded by CN45_RS06700.
- Hydrogen peroxide + Reduced thioredoxin -> 2 H2O + Oxidized thioredoxin in the cytosol. hydrogen peroxide reductase (thioredoxin) (EC 1.11.1.7), encoded by CN45_RS11500.
Subsystem: ROS detoxification

- H2O + Peptide-L-methionine + Oxidized thioredoxin <-> Peptide-L-methionine (R)-S-oxide + Reduced thioredoxin in the cytosol. Peptide-methionine thioredoxin-disulfide S-oxidoreductase, encoded by CN45_RS06245 or CN45_RS09405.
Subsystem: Others

- H+ + NADPH + Oxidized thioredoxin <-> NADP+ + Reduced thioredoxin in the cytosol. Thioredoxin reductase (EC 1.8.1.9), encoded by CN45_RS10375 or CN45_RS09865.
Subsystem: Sulfur metabolism

- formaldehyde + D-xylulose 5-phosphate(2-) <-> glycerone + Glyceraldehyde 3-phosphate in the cytosol. D-Xylulose-5-phosphate:formaldehyde glycolaldehydetransferase, no gene assigned.
Subsystem: Methane metabolism

- ATP + D-glycerate -> 3-Phospho-D-glycerate + ADP + H+ in the cytosol. ATP:(R)-Glycerate 3-Phosphotransferase Ec:2.7.1.31, encoded by CN45_RS14105 or CN45_RS05820 or CN45_RS08565.
Subsystem: Unassigned